One subsystem of m9-EX_glc__D_e10.0-deletion_crpContext_Model (extrevaro/e-merlin), a genome-scale metabolic model of Escherichia coli str. K-12 substr. MG1655: 11 reactions and 16 genes.
The model file names no subsystems; reactions are grouped by the subsystem or pathway that their identifiers have in BiGG, VMH, KEGG or MetaCyc, so a group may be only a fragment of its pathway.

reaction | equation | compartment | EC | gene rule | PMID
N-acetylneuraminate transport via diffusion (extracellular to periplasm) | N-Acetylneuraminate [extracellular space] <-> N-Acetylneuraminate [periplasm] | several | - | ompF [b0929] or ompC [b2215] or nanC [b4311] | -
Cob(1)alamin transport via ton system (extermal) | Cob(I)alamin [extracellular space] + H+ [periplasm] -> Cob(I)alamin [periplasm] + H+ [cytosol] | several | - | tonB [b1252] and exbD [b3005] and exbB [b3006] and btuB [b3966] | -
Chloramphenicol transport via TolC system | Chloramphenicol [periplasm] + H+ [periplasm] -> Chloramphenicol [extracellular space] + H+ [cytosol] | several | - | (acrB [b0462] and acrA [b0463] and tolC [b3035]) or (acrA [b0463] and acrD [b2470] and tolC [b3035]) | -
Copper transport out via proton antiport | Cu+ [cytosol] + H+ [extracellular space] -> Cu+ [extracellular space] + H+ [cytosol] | several | - | cusC [b0572] and cusF [b0573] and cusB [b0574] and cusA [b0575] | -
Doxorubicin transport via TolC system | Doxorubicin [periplasm] + H+ [periplasm] -> Doxorubicin [extracellular space] + H+ [cytosol] | several | - | (acrB [b0462] and acrA [b0463] and tolC [b3035]) or (acrA [b0463] and acrD [b2470] and tolC [b3035]) | -
Fusidic acid transport via TolC system | Fusidic acid [periplasm] + H+ [periplasm] -> Fusidic acid [extracellular space] + H+ [cytosol] | several | - | (acrB [b0462] and acrA [b0463] and tolC [b3035]) or (acrA [b0463] and acrD [b2470] and tolC [b3035]) | -
Ferric-dicitrate transport via ton system (extracellular) | Fe(III)dicitrate [extracellular space] + H+ [periplasm] -> Fe(III)dicitrate [periplasm] + H+ [cytosol] | several | - | tonB [b1252] and exbD [b3005] and exbB [b3006] and fecA [b4291] | -
Minocycline transport via TolC system | H+ [periplasm] + Minocycline [periplasm] -> H+ [cytosol] + Minocycline [extracellular space] | several | - | (acrB [b0462] and acrA [b0463] and tolC [b3035]) or (acrA [b0463] and acrD [b2470] and tolC [b3035]) | -
Novobiocin transport via TolC system | H+ [periplasm] + Novobiocin [periplasm] -> H+ [cytosol] + Novobiocin [extracellular space] | several | - | (acrB [b0462] and acrA [b0463] and tolC [b3035]) or (acrA [b0463] and acrD [b2470] and tolC [b3035]) | -
Tetracycline transport via TolC system | H+ [periplasm] + Tetracycline [periplasm] -> H+ [cytosol] + Tetracycline [extracellular space] | several | - | (acrB [b0462] and acrA [b0463] and tolC [b3035]) or (acrA [b0463] and acrD [b2470] and tolC [b3035]) | -
Rifampin transport via TolC system | H+ [periplasm] + Rifampin [periplasm] -> H+ [cytosol] + Rifampin [extracellular space] | several | - | (acrB [b0462] and acrA [b0463] and tolC [b3035]) or (acrA [b0463] and acrD [b2470] and tolC [b3035]) | -

Subsystem: Transport, Outer Membrane